Organism: Homo sapiens
Category: Metabolic

Description
A triglyceride (TG, triacylglycerol, TAG, or triacylglyceride) is an ester derived from glycerol and three fatty acids. Triglycerides are the main constituents of body fat in humans and other animals, as well as vegetable fat. They are also present in the blood to enable the bidirectional transference of adipose fat and blood glucose from the liver, and are a major component of human skin oils. (Wikipedia) De novo biosynthesis of triglycerides is also known as the phosphatidic acid pathway, and it is mainly associated with the liver and adipose tissue. All membrane-localized enzymes are coloured dark green in the image. First, dihydroxyacetone phosphate (or glycerone phosphate) from glycolysis is used by the cytosolic enzyme glycerol-3-phosphate dehydrogenase [NAD(+)] to synthesize sn-glycerol 3-phosphate. Second, the mitochondrial outer membrane enzyme glycerol-3-phosphate acyltransferase esterifies an acyl-group to the sn-1 position of sn-glycerol 3-phosphate to form 1-acyl-sn-glycerol 3-phosphate (lysophosphatidic acid or LPA). The next three steps are localized to the endoplasmic reticulum membrane. The enzyme 1-acyl-sn-glycerol-3-phosphate acyltransferase converts LPA into phosphatidic acid (1,2-diacyl-sn-glycerol 3-phosphate) by esterifying an acyl-group to the sn-2 position of the glycerol backbone. Next, magnesium-dependent phosphatidate phosphatase catalyzes the conversion of phosphatidic acid into diacylglycerol. Last, the enzyme diacylglycerol O-acyltransferase synthesizes triacylglycerol from diacylglycerol and a fatty acyl-CoA.

Reactions
1. NADH + Dihydroxyacetone phosphate + Hydrogen Ion => NAD + Glycerol 3-phosphate; catalyst: Glycerol-3-phosphate dehydrogenase [NAD(+)], cytoplasmic (GPD1)
2. Decanoyl-CoA + Glycerol 3-phosphate => Coenzyme A + LPA(10:0/0:0); catalyst: Glycerol-3-phosphate acyltransferase 1, mitochondrial (GPAM)
3. LPA(10:0/0:0) + Octanoyl-CoA => Coenzyme A + PA(10:0/8:0); catalyst: 1-acyl-sn-glycerol-3-phosphate acyltransferase alpha (AGPAT1)
4. Water + PA(10:0/8:0) => DG(10:0/8:0/0:0) + Phosphate; catalyst: Phosphatidate phosphatase LPIN1 (LPIN1)
5. Isotetradecanoyl-CoA + DG(10:0/8:0/0:0) => Coenzyme A + TG(10:0/8:0/i-14:0); catalyst: Diacylglycerol O-acyltransferase 1 (DGAT1)

Linked pathways
Glycolysis via Dihydroxyacetone phosphate

Proteins
Glycerol-3-phosphate acyltransferase 1, mitochondrial (GPAM, Q9HCL2); Glycerol-3-phosphate dehydrogenase [NAD(+)], cytoplasmic (GPD1, P21695); 1-acyl-sn-glycerol-3-phosphate acyltransferase alpha (AGPAT1, Q99943); Diacylglycerol O-acyltransferase 1 (DGAT1, O75907); Phosphatidate phosphatase LPIN1 (LPIN1, Q14693)

Metabolites
Coenzyme A; DG(10:0/8:0/0:0); Decanoyl-CoA; Dihydroxyacetone phosphate; Glycerol 3-phosphate; Hydrogen Ion; Isotetradecanoyl-CoA; LPA(10:0/0:0); NAD; NADH; Octanoyl-CoA; PA(10:0/8:0); Phosphate; TG(10:0/8:0/i-14:0); Water

References
PMID 18238778, PMID 21873652, PMID 16214399, PMID 8944226, PMID 24549054, PMID 7772607, PMID 14702039, PMID 17974005

Pathway: De Novo Triacylglycerol Biosynthesis TG(10:0/8:0/i-14:0) (SMP0031912, PW032811)